Cardiolipin Biosynthesis CL(i-12:0/i-20:0/i-19:0/i-18:0) (SMP0053892, PW054800)

Organism: Homo sapiens
Category: Disease

Reactions and transport:
1. NADH + Dihydroxyacetone phosphate + Hydrogen Ion => NAD + Glycerol 3-phosphate; catalyst: Glycerol-3-phosphate dehydrogenase [NAD(+)], cytoplasmic (GPD1)
2. Isododecanoyl-CoA + Glycerol 3-phosphate => Coenzyme A + LPA(i-12:0/0:0); catalyst: Glycerol-3-phosphate acyltransferase 1, mitochondrial (GPAM)
3. LPA(i-12:0/0:0) + Isoeicosanoyl-CoA => Coenzyme A + PA(i-12:0/i-20:0); catalyst: 1-acyl-sn-glycerol-3-phosphate acyltransferase epsilon (AGPAT5)
4. Cytidine triphosphate + PA(i-12:0/i-20:0) => CDP-DG(i-12:0/i-20:0) + Pyrophosphate; catalyst: Phosphatidate cytidylyltransferase 2 (CDS2); EC 2.7.7.41
5. CDP-DG(i-12:0/i-20:0) + Glycerol 3-phosphate => Cytidine monophosphate + PGP(i-12:0/i-20:0); catalyst: CDP-diacylglycerol--glycerol-3-phosphate 3-phosphatidyltransferase, mitochondrial (PGS1); EC 2.7.8.5
6. Water + PGP(i-12:0/i-20:0) => Phosphate + PG(i-12:0/i-20:0); catalyst: Phosphatidylglycerophosphatase and protein-tyrosine phosphatase 1 (PTPMT1)
7. CDP-DG(i-19:0/i-18:0) + PG(i-12:0/i-20:0) => Cytidine monophosphate + CL(i-12:0/i-20:0/i-19:0/i-18:0); catalyst: Cardiolipin synthase (CRLS1)

Linked pathways:
Glycolysis via Dihydroxyacetone phosphate

Proteins:
Phosphatidate cytidylyltransferase 2 (CDS2, O95674); Cardiolipin synthase (CRLS1, Q9UJA2); CDP-diacylglycerol--glycerol-3-phosphate 3-phosphatidyltransferase, mitochondrial (PGS1, Q32NB8); Glycerol-3-phosphate acyltransferase 1, mitochondrial (GPAM, Q9HCL2); Glycerol-3-phosphate dehydrogenase [NAD(+)], cytoplasmic (GPD1, P21695); Phosphatidylglycerophosphatase and protein-tyrosine phosphatase 1 (PTPMT1, Q8WUK0); 1-acyl-sn-glycerol-3-phosphate acyltransferase epsilon (AGPAT5, Q9NUQ2)

Metabolites:
CDP-DG(i-12:0/i-20:0); CDP-DG(i-19:0/i-18:0); CL(i-12:0/i-20:0/i-19:0/i-18:0); Coenzyme A; Cytidine monophosphate; Cytidine triphosphate; Dihydroxyacetone phosphate; Glycerol 3-phosphate; Hydrogen Ion; Isododecanoyl-CoA; Isoeicosanoyl-CoA; LPA(i-12:0/0:0); NAD; NADH; PA(i-12:0/i-20:0); PG(i-12:0/i-20:0); PGP(i-12:0/i-20:0); Phosphate; Pyrophosphate; Water

Summary:
Cardiolipin (CL) is an important component of the inner mitochondrial membrane where it constitutes about 20% of the total lipid composition. It is essential for the optimal function of numerous enzymes that are involved in mitochondrial energy metabolism. (Wikipedia) Cardiolipin biosynthesis occurs mainly in the mitochondria, but there also exists an alternative synthesis route for CDP-diacylglycerol that takes place in the endoplasmic reticulum. This second route may supplement this pathway. All membrane-localized enzymes are coloured dark green in the image. First, dihydroxyacetone phosphate (or glycerone phosphate) from glycolysis is used by the cytosolic enzyme glycerol-3-phosphate dehydrogenase [NAD(+)] to synthesize sn-glycerol 3-phosphate. Second, the mitochondrial outer membrane enzyme glycerol-3-phosphate acyltransferase esterifies an acyl-group to the sn-1 position of sn-glycerol 3-phosphate to form 1-acyl-sn-glycerol 3-phosphate (lysophosphatidic acid or LPA). Third, the enzyme 1-acyl-sn-glycerol-3-phosphate acyltransferase converts LPA into phosphatidic acid (PA or 1,2-diacyl-sn-glycerol 3-phosphate) by esterifying an acyl-group to the sn-2 position of the glycerol backbone. PA is then transferred to the inner mitochondrial membrane to continue cardiolipin synthesis. Fourth, magnesium-dependent phosphatidate cytidylyltransferase catalyzes the conversion of PA into CDP-diacylglycerol. Fifth, CDP-diacylglycerol--glycerol-3-phosphate 3-phosphatidyltransferase synthesizes phosphatidylglycerophosphate (PGP). Sixth, phosphatidylglycerophosphatase and protein-tyrosine phosphatase dephosphorylates PGP to form phosphatidylglycerol (PG). Last, cardiolipin synthase catalyzes the synthesis of cardiolipin by transferring a phosphatidyl group from a second CDP-diacylglycerol to PG. It requires a divalent metal cation cofactor. Newly synthesized cardiolipins undergo remodeling, a process carried out by the enzyme tafazzin. A mutated tafazzin gene disrupts this post-synthetic remodeling and causes Barth syndrome (BTHS), an X-linked human disease (PMID: 16973164). BTHS patients seem to lack acyl specificity and consequently, many potential cardiolipin species can exist (PMID: 16226238).

References:
PMID 16678169, PMID 21173190, PMID 22409430, PMID 18238778, PMID 16460752, PMID 24549054, PMID 7772607, PMID 14702039, PMID 17974005